bin10.mdl (vicru93/Community-scale-metabolic-modelling-in-AD): Fatty acid elongation
Organism: an organism or community that the file does not name
6 reactions and 2 genes.
The model file names no subsystems; reactions are grouped by the subsystem or pathway that their identifiers have in BiGG, VMH, KEGG or MetaCyc, so a group may be only a fragment of its pathway.

1. Hexanoyl-CoA:acetyl-CoA C-acyltransferase (rxn03248_c0), EC 2.3.1.16
   CoA + 3-Oxooctanoyl-CoA => Acetyl-CoA + Hexanoyl-CoA  (cytosol)
   Genes: g_Roseburia_Cs_.CDS.658 and g_Roseburia_Cs_.CDS.2343
   Rhea 31206; KEGG R04747; MetaNetX MNXR109092

2. butanoyl-CoA:acetyl-CoA C-butanoyltransferase (rxn00874_c0), EC 2.3.1.16, 2.3.1.9
   Acetyl-CoA + Butyryl-CoA <=> CoA + 3-Oxohexanoyl-CoA  (cytosol)
   Genes: (g_Roseburia_Cs_.CDS.658 and g_Roseburia_Cs_.CDS.2343) or (g_Roseburia_Cs_.CDS.658 and g_Roseburia_Cs_.CDS.2343)
   Rhea 31114; KEGG R01177; MetaNetX MNXR95196

3. Octanoyl-CoA:acetyl-CoA C-acyltransferase (rxn02680_c0), EC 2.3.1.16
   CoA + 3-Oxodecanoyl-CoA => Acetyl-CoA + Octanoyl-CoA  (cytosol)
   Genes: g_Roseburia_Cs_.CDS.658 and g_Roseburia_Cs_.CDS.2343
   Rhea 31090; KEGG R03778; MetaNetX MNXR95198

4. myristoyl-CoA:acetylCoA C-myristoyltransferase (rxn02804_c0), EC 2.3.1.16, 2.3.1.155
   CoA + 3-Oxopalmitoyl-CoA => Acetyl-CoA + Myristoyl-CoA  (cytosol)
   Genes: g_Roseburia_Cs_.CDS.658 and g_Roseburia_Cs_.CDS.2343
   Rhea 18164, 18163; KEGG R03991; MetaNetX MNXR95203

5. Decanoyl-CoA:acetyl-CoA C-acyltransferase (rxn03243_c0), EC 2.3.1.16
   CoA + 3-Oxododecanoyl-CoA => Acetyl-CoA + Decanoyl-CoA  (cytosol)
   Genes: g_Roseburia_Cs_.CDS.658 and g_Roseburia_Cs_.CDS.2343
   Rhea 31186; KEGG R04742; MetaNetX MNXR95200

6. Lauroyl-CoA:acetyl-CoA C-acyltransferase (rxn06510_c0), EC 2.3.1.16
   CoA + 3-Oxotetradecanoyl-CoA => Acetyl-CoA + Lauroyl-CoA  (cytosol)
   Genes: g_Roseburia_Cs_.CDS.658 and g_Roseburia_Cs_.CDS.2343
   Rhea 31094; KEGG R03858; MetaNetX MNXR95201

Genes: g_Roseburia_Cs_.CDS.658, g_Roseburia_Cs_.CDS.2343